Butanoate metabolism in an organism or community that the file does not name
Subsystem of SRR9205940.asm1 (Gibbons-Lab/2021_microbiome_course_data), a genome-scale metabolic model of an organism or community that the file does not name. It holds 17 reactions and 18 genes.
The model file names no subsystems; reactions are grouped by the subsystem or pathway that their identifiers have in BiGG, VMH, KEGG or MetaCyc, so a group may be only a fragment of its pathway.

- Acetaldehyde + Acetyl-CoA + H+ + NADH <=> S-acetoin + CoA + NAD+ in the cytosol. AAAN, encoded by k141_19_17.
- Butanol + NADP+ => Butanal + H+ + NADPH in the cytosol. Alcohol dehydrogenase (butanol) NADP depnedent (EC 1.1.1.-, 1.1.1.1, 1.1.1.188, 1.1.1.2, 1.1.1.21), encoded by k141_83_142. KEGG R03545; MetaNetX MNXR95729.
- Butanal + H+ + NADH <=> 1-Butanol + NAD+ in the cytosol. Butanol synthase (EC 1.1.1.-), encoded by k141_16_2 or k141_19_85 or k141_31_71 or k141_59_113 or k141_83_142 or k141_89_12. Rhea 33199, 33200; KEGG R03544; MetaNetX MNXR95728.
- Butanal + H+ + NADPH => 1-Butanol + NADP+ in the cytosol. Butanol synthase (NADPH) (EC 1.1.1.-, 1.1.1.1, 1.1.1.188, 1.1.1.2, 1.1.1.21), encoded by k141_83_142. KEGG R03545; MetaNetX MNXR95729.
- (R)-3-Hydroxybutanoate + NAD+ <=> Acetoacetate + H+ + NADH in the cytosol. 3-HYDROXYBUTYRATE-DEHYDROGENASE-RXN (EC 1.1.1.30), encoded by k141_19_85 or k141_56_1. Rhea 20521, 20522; KEGG R01361; MetaNetX MNXR96232.
- R R 2 3 Butanediol + NAD+ <=> R Acetoin + H+ + NADH in the cytosol. R R  butanediol dehydrogenase (EC 1.1.1.4), encoded by k141_77_156 or k141_80_13. MetaNetX MNXR96327.
- R Acetoin + NAD+ => Diacetyl + H+ + NADH in the cytosol. Acetoin dehydrogenase (EC 1.1.1.303), encoded by k141_25_59 or k141_56_1. Rhea 22900, 22901; KEGG R02855; MetaNetX MNXR95419.
- Diacetyl + NADH + H+ => R Acetoin + NAD+ in the cytosol. ACTD_1, encoded by k141_62_3.
- R Acetoin + NADP+ => Diacetyl + H+ + NADPH in the cytosol. Acetoin dehydrogenase, encoded by k141_25_59 or k141_56_1. KEGG R02856; MetaNetX MNXR95421.
- Diacetyl + NADH + H+ => S-acetoin + NAD+ in the cytosol. SAOR, encoded by k141_62_3.
- ATP + Butyrate (n-C4:0) <=> ADP + Butanoyl phosphate in the cytosol. Butyrate kinase (EC 2.7.2.7), encoded by k141_44_60. MetaNetX MNXR96349.
- Butanoyl-CoA + Phosphate <=> Butanoyl phosphate + CoA in the cytosol. Phosphate butyryltransferase (EC 2.3.1.19), encoded by k141_35_61 or k141_44_59. Rhea 20892, 20893; KEGG R01174; MetaNetX MNXR102390.
- CO2 + H2O <=> H+ + Bicarbonate in the cytosol. HCO3 equilibration reaction (EC 4.2.1.1), encoded by k141_14_9 or k141_82_41 (can also be spontaneous). Rhea 10748, 10749; KEGG R00132, R10092; MetaNetX MNXR100482.
- Crotonoyl-CoA + H+ + NADPH => Butanoyl-CoA + NADP+ in the cytosol. T2ECR, encoded by k141_21_18.
- Butanoyl-CoA + H+ + NADPH => Butanal + CoA + NADP+ in the cytosol. BNOCA, encoded by k141_83_142.
- Butanoyl-CoA + H+ + NADH => Butanal + CoA + NAD+ in the cytosol. Butyryl-coA reductase (NADH) (EC 1.2.1.10, 1.2.1.57, 1.2.1.87), encoded by k141_83_142. Rhea 22968, 22969; KEGG R01172; MetaNetX MNXR96320.
- 4 H+ + Vinylacetyl-CoA <=> Crotonyl-CoA in the cytosol. VACOAI_2, no gene assigned.